Aminosugar metabolism in Clostridium hathewayi DSM 13479
Subsystem of AGORA2 Clostridium hathewayi DSM 13479, a genome-scale metabolic model of Clostridium hathewayi DSM 13479, version 2.01. It holds 17 reactions and 35 genes.

reaction | equation | compartment | EC | gene rule | PMID
ACNML: N-Acetylneuraminate lyase | N-acetylneuraminate → N-acetyl-D-mannosamine + Pyruvate | cytosol | 4.1.3.3 | g.26553.CDS.1635 or g.26553.CDS.1635 | -
ACGAM2E: N-Acetylglucosamine 2-Epimerase | N-acetyl-D-glucosamine ⇌ N-acetyl-D-mannosamine | cytosol | 5.1.3.8 | g.26553.CDS.4129 | -
AMANK: N-Acetyl-D-Mannosamine Kinase | N-acetyl-D-mannosamine + ATP → N-acetyl-D-mannosamine 6-phosphate(2-) + ADP + H+ | cytosol | 2.7.1.60 | g.26553.CDS.1521 or g.26553.CDS.663 | -
AMANAPEr: N-acetylmannosamine 6-phosphate epimerase | N-acetyl-D-mannosamine 6-phosphate(2-) ⇌ N-acetyl-D-glucosamine 6-phosphate(2-) | cytosol | 5.1.3.9 | g.26553.CDS.1371 | -
ACGAMPM: Phosphoacetylglucosamine Mutase | N-acetyl-D-glucosamine 6-phosphate(2-) ⇌ N-Acetyl-D-glucosamine 1-phosphate | cytosol | 5.4.2.3 | g.26553.CDS.426 | -
UAGDP: UDP-N-Acetylglucosamine Diphosphorylase | N-Acetyl-D-glucosamine 1-phosphate + H+ + UTP → Diphosphate + UDP-N-acetyl-alpha-D-glucosamine(2-) | cytosol | 2.7.7.23 | (g.26553.CDS.4483 and unknown gene) or (g.26553.CDS.1920 or g.26553.CDS.1048) | -
UAG2E: UDP-N-acetylglucosamine 2-epimerase | UDP-N-acetyl-alpha-D-glucosamine(2-) ⇌ UDP-N-acetyl-D-mannosamine | cytosol | 5.1.3.14 | g.26553.CDS.1133 or g.26553.CDS.3596 | -
UACMAMAT: beta-1,4-N-acetylmannosaminyltransferase | UDP-N-acetyl-D-mannosamine + Undecaprenyl diphospho N-acetyl-glucosamine ⇌ N-Acetyl-beta-D-mannosaminyl-1,4-N-acetyl-D- glucosaminyldiphosphoundecaprenol + H+ + UDP | cytosol | 2.4.1.187 | - | -
UAG2EMA: UDP-N-acetyl-D-glucosamine 2-epimerase (Hydrolysis) | H2O + UDP-N-acetyl-alpha-D-glucosamine(2-) ⇌ N-acetyl-D-mannosamine + H+ + UDP | cytosol | 3.2.1.183, 5.1.3.14, 5.1.3.7 | g.26553.CDS.1133 or g.26553.CDS.3596 | -
UAG4E: UDP-N-Acetylglucosamine 4-Epimerase | UDP-N-acetyl-alpha-D-glucosamine(2-) ⇌ UDP-N-acetyl-D-galactosamine(2-) | cytosol | 5.1.3.7 | g.26553.CDS.3886 or g.26553.CDS.2891 or g.26553.CDS.1167 or g.26553.CDS.5346 or g.26553.CDS.3063 or g.26553.CDS.5213 or g.26553.CDS.5573 | -
UAGCVT_r: UDP-N-acetylglucosamine 1-carboxyvinyltransferase (EC 2.5.1.7) | Phosphoenolpyruvate + UDP-N-acetyl-alpha-D-glucosamine(2-) ⇌ phosphate + UDP-N-acetyl-3-O-(1-carboxyvinyl)-D-glucosamine | cytosol | 2.5.1.7 | g.26553.CDS.4790 or g.26553.CDS.2146 | -
AGDC: N-Acetylglucosamine-6-Phosphate Deacetylase | N-acetyl-D-glucosamine 6-phosphate(2-) + H2O → Acetate + D-Glucosamine 6-phosphate | cytosol | 3.5.1.25 | g.26553.CDS.46 or g.26553.CDS.3383 | -
G6PDA: Glucosamine-6-Phosphate Deaminase | D-Glucosamine 6-phosphate + H2O → D-Fructose 6-phosphate + Ammonium | cytosol | 3.5.99.6 | (g.26553.CDS.3312 or g.26553.CDS.2899 or g.26553.CDS.238 or g.26553.CDS.4013) or g.26553.CDS.196 | -
GF6PTA: Glutamine-Fructose-6-Phosphate Transaminase | D-Fructose 6-phosphate + L-glutamine → D-Glucosamine 6-phosphate + L-glutamate | cytosol | 2.6.1.16 | g.26553.CDS.1540 or g.26553.CDS.5797 | -
AHEXASE3: Hexosaminidase | N,N-diacetylchitobiose + H2O ⇌ 2 N-acetyl-D-glucosamine | cytosol | 3.2.1.52 | g.26553.CDS.3892 or g.26553.CDS.2424 or g.26553.CDS.2230 | -
CDPGHL: CDPglucose 4,6-hydro-lyase | CDPglucose → CDP-4-dehydro-6-deoxy-D-glucose + H2O | cytosol | 4.2.1.45 | g.26553.CDS.1242 | -
UDPGALM: UDPgalactopyranose mutase | UDP-D-galactose(2-) → UDP-D-galacto-1,4-furanose | cytosol | 5.4.99.9 | g.26553.CDS.3180 or g.26553.CDS.5815 | -

Genes: g.26553.CDS.4129, g.26553.CDS.426, g.26553.CDS.1635, g.26553.CDS.46, g.26553.CDS.3383, g.26553.CDS.3892, g.26553.CDS.2424, g.26553.CDS.2230, g.26553.CDS.1371, g.26553.CDS.1521, g.26553.CDS.663, g.26553.CDS.1242, g.26553.CDS.3312, g.26553.CDS.2899, g.26553.CDS.238, g.26553.CDS.4013, g.26553.CDS.196, g.26553.CDS.1540, g.26553.CDS.5797, g.26553.CDS.1133, g.26553.CDS.3596, g.26553.CDS.3886, g.26553.CDS.2891, g.26553.CDS.1167, g.26553.CDS.5346, g.26553.CDS.3063, g.26553.CDS.5213, g.26553.CDS.5573, g.26553.CDS.4790, g.26553.CDS.2146, g.26553.CDS.4483, g.26553.CDS.1920, g.26553.CDS.1048, g.26553.CDS.3180, g.26553.CDS.5815